One subsystem of SRR9220123.asm1 (Gibbons-Lab/2021_microbiome_course_data), a genome-scale metabolic model of an organism or community that the file does not name: 286 reactions and 13 genes (part 1 of 2).
The model file names no subsystems; reactions are grouped by the subsystem or pathway that their identifiers have in BiGG, VMH, KEGG or MetaCyc, so a group may be only a fragment of its pathway.

1. (R)-Propane-1,2-diol transport via diffusion (extracellular to periplasm)
   (R)-Propane-1,2-diol [extracellular space] ⇌ (R)-Propane-1,2-diol [periplasm]
   Genes: k141_109_116 or k141_136_17 or k141_192_7 or k141_42_112

2. (S)-Propane-1,2-diol transport via diffusion (extracellular to periplasm)
   (S)-Propane-1,2-diol [extracellular space] ⇌ (S)-Propane-1,2-diol [periplasm]
   Genes: k141_109_116 or k141_136_17 or k141_192_7 or k141_42_112

3. 23cAMP transport via diffusion (extracellular to periplasm)
   2',3'-Cyclic AMP [extracellular space] ⇌ 2',3'-Cyclic AMP [periplasm]
   Genes: k141_109_116 or k141_136_17 or k141_157_3 or k141_192_7 or k141_42_112

4. 23cCMP transport via diffusion (extracellular to periplasm)
   2',3'-Cyclic CMP [extracellular space] ⇌ 2',3'-Cyclic CMP [periplasm]
   Genes: k141_109_116 or k141_136_17 or k141_157_3 or k141_192_7 or k141_42_112

5. 23cGMP transport via diffusion (extracellular to periplasm)
   2',3'-Cyclic GMP [extracellular space] ⇌ 2',3'-Cyclic GMP [periplasm]
   Genes: k141_109_116 or k141_136_17 or k141_157_3 or k141_192_7 or k141_42_112

6. 23cUMP transport via diffusion (extracellular to periplasm)
   2',3'-Cyclic UMP [extracellular space] ⇌ 2',3'-Cyclic UMP [periplasm]
   Genes: k141_109_116 or k141_136_17 or k141_157_3 or k141_192_7 or k141_42_112

7. 2,3-diaminopropionate transport via diffusion
   2,3-diaminopropionate [extracellular space] ⇌ 2,3-diaminopropionate [periplasm]
   Genes: k141_109_116 or k141_136_17 or k141_157_3 or k141_192_7 or k141_42_112

8. Meso-2,6-Diaminoheptanedioate transport via diffusion (extracellular to periplasm)
   Meso-2,6-Diaminoheptanedioate [extracellular space] ⇌ Meso-2,6-Diaminoheptanedioate [periplasm]
   Genes: k141_109_116 or k141_136_17 or k141_157_3 or k141_192_7 or k141_42_112

9. D Glycerate 2 phosphate transport via diffusion extracellular to periplasm
   D-Glycerate 2-phosphate [extracellular space] ⇌ D-Glycerate 2-phosphate [periplasm]
   Genes: k141_109_116 or k141_136_17 or k141_192_7 or k141_42_112

10. Dihydroxyphenylacetaldehyde transport via diffusion (extracellular to periplasm)
   3,4-Dihydroxyphenylacetaldehyde [extracellular space] ⇌ 3,4-Dihydroxyphenylacetaldehyde [periplasm]
   Genes: k141_109_116 or k141_136_17 or k141_157_3 or k141_192_7 or k141_42_112

11. 3AMP transport via diffusion (extracellular to periplasm)
   3 AMP [extracellular space] ⇌ 3 AMP [periplasm]
   Genes: k141_109_116 or k141_136_17 or k141_157_3 or k141_192_7 or k141_42_112

12. 3CMP transport via diffusion (extracellular to periplasm)
   3 CMP [extracellular space] ⇌ 3 CMP [periplasm]
   Genes: k141_109_116 or k141_136_17 or k141_157_3 or k141_192_7 or k141_42_112

13. 3GMP transport via diffusion (extracellular to periplasm)
   Guanosine 3 phosphate [extracellular space] ⇌ Guanosine 3 phosphate [periplasm]
   Genes: k141_109_116 or k141_136_17 or k141_157_3 or k141_192_7 or k141_42_112

14. LalaDgluMdap (tripeptide) transport via diffusion (extracellular to periplasm)
   L-alanine-D-glutamate-meso-2,6-diaminoheptanedioate [extracellular space] ⇌ L-alanine-D-glutamate-meso-2,6-diaminoheptanedioate [periplasm]
   Genes: k141_109_116 or k141_136_17 or k141_157_3 or k141_192_7 or k141_42_112

15. 3 Phospho D glycerate transport via diffusion extracellular to periplasm
   3-Phospho-D-glycerate [extracellular space] ⇌ 3-Phospho-D-glycerate [periplasm]
   Genes: k141_109_116 or k141_136_17 or k141_192_7 or k141_42_112

16. 3UMP transport via diffusion (extracellular to periplasm)
   3 UMP [extracellular space] ⇌ 3 UMP [periplasm]
   Genes: k141_109_116 or k141_136_17 or k141_157_3 or k141_192_7 or k141_42_112

17. 3 hydroxyphenylacetic acid transport via diffusion extracellular to periplasm
   3 Hydroxyphenylacetic acid C8H8O3 [extracellular space] ⇌ 3 Hydroxyphenylacetic acid C8H8O3 [periplasm]
   Genes: k141_109_116 or k141_136_17 or k141_192_7 or k141_42_112

18. 4-hydroxyphenylacetaldehyde transport via diffusion (extracellular to periplasm)
   4-Hydroxyphenylacetaldehyde [extracellular space] ⇌ 4-Hydroxyphenylacetaldehyde [periplasm]
   Genes: k141_109_116 or k141_136_17 or k141_157_3 or k141_192_7 or k141_42_112

19. LalaDgluMdapDala (pentapeptide) transport via diffusion (extracellular to periplasm)
   L-alanine-D-glutamate-meso-2,6-diaminoheptanedioate-D-alanine [extracellular space] ⇌ L-alanine-D-glutamate-meso-2,6-diaminoheptanedioate-D-alanine [periplasm]
   Genes: k141_109_116 or k141_136_17 or k141_157_3 or k141_192_7 or k141_42_112

20. 4 hydroxyphenylacetate transport via diffusion extracellular to periplasm
   4 Hydroxyphenylacetic acid C8H8O3 [extracellular space] ⇌ 4 Hydroxyphenylacetic acid C8H8O3 [periplasm]
   Genes: k141_109_116 or k141_136_17 or k141_192_7 or k141_42_112

21. 5-Dehydro-D-gluconate transport via diffusion (extracellular to periplasm)
   5-Dehydro-D-gluconate [extracellular space] ⇌ 5-Dehydro-D-gluconate [periplasm]
   Genes: k141_109_116 or k141_136_17 or k141_157_3 or k141_192_7 or k141_42_112

22. 5-Methylthio-D-ribose transport via proton diffusion (extracellular to periplasm)
   5-Methylthio-D-ribose [extracellular space] ⇌ 5-Methylthio-D-ribose [periplasm]
   Genes: k141_109_116 or k141_136_17 or k141_192_7 or k141_42_112

23. 4-aminobutyrate transport via diffusion (extracellular to periplasm)
   4-Aminobutanoate [extracellular space] ⇌ 4-Aminobutanoate [periplasm]
   Genes: k141_109_116 or k141_136_17 or k141_157_3 or k141_192_7 or k141_42_112

24. Acetoacetate transport via diffusion (extracellular to periplasm)
   Acetoacetate [extracellular space] ⇌ Acetoacetate [periplasm]
   Genes: k141_109_116 or k141_136_17 or k141_192_7 or k141_42_112

25. Acetaldehyde transport via diffusion (extracellular to periplasm)
   Acetaldehyde [extracellular space] ⇌ Acetaldehyde [periplasm]
   Genes: k141_109_116 or k141_136_17 or k141_157_3 or k141_192_7 or k141_42_112

26. N-acetyl-D-galactosamine 1-phosphate transport via diffusion (extracellular to periplasm)
   N-Acetyl-D-galactosamine 1-phosphate [extracellular space] ⇌ N-Acetyl-D-galactosamine 1-phosphate [periplasm]
   Genes: k141_109_116 or k141_136_17 or k141_157_3 or k141_192_7 or k141_42_112

27. N-acetyl-D-galactosamine transport via diffusion (extracellular to periplasm)
   N-Acetyl-D-galactosamine [extracellular space] ⇌ N-Acetyl-D-galactosamine [periplasm]
   Genes: k141_109_116 or k141_136_17 or k141_157_3 or k141_192_7 or k141_42_112

28. N-acetyl-D-glucosamine 1-phosphate transport via diffusion (extracellular to periplasm)
   N-Acetyl-D-glucosamine 1-phosphate [extracellular space] ⇌ N-Acetyl-D-glucosamine 1-phosphate [periplasm]
   Genes: k141_109_116 or k141_136_17 or k141_157_3 or k141_192_7 or k141_42_112

29. N-Acetyl-D-glucosamine transport via diffusion (extracellular to periplasm)
   N-Acetyl-D-glucosamine [extracellular space] ⇌ N-Acetyl-D-glucosamine [periplasm]
   Genes: k141_109_116 or k141_136_17 or k141_157_3 or k141_192_7 or k141_42_112

30. N-acetyl-D-mannosamine transport via diffusion (extracellular to periplasm)
   N-Acetyl-D-mannosamine [extracellular space] ⇌ N-Acetyl-D-mannosamine [periplasm]
   Genes: k141_109_116 or k141_136_17 or k141_157_3 or k141_192_7 or k141_42_112

31. N-acetylmuramate transport via diffusion (extracellular to periplasm)
   N-Acetylmuramate [extracellular space] → N-Acetylmuramate [periplasm]
   Genes: k141_109_116 or k141_136_17 or k141_157_3 or k141_192_7 or k141_42_112

32. Cisaconitat transport via diffusion extracellular to periplasm
   Cis-Aconitate [extracellular space] ⇌ Cis-Aconitate [periplasm]
   Genes: k141_109_116 or k141_136_17 or k141_192_7 or k141_42_112

33. O-Acetyl-L-serine transport via diffusion (extracellular to periplasm)
   O-Acetyl-L-serine [extracellular space] ⇌ O-Acetyl-L-serine [periplasm]
   Genes: k141_109_116 or k141_136_17 or k141_157_3 or k141_192_7 or k141_42_112

34. Acetate transport via diffusion (extracellular to periplasm)
   Acetate [extracellular space] ⇌ Acetate [periplasm]
   Genes: k141_109_116 or k141_136_17 or k141_157_3 or k141_192_7 or k141_42_112

35. Adenine transport via diffusion (extracellular to periplasm)
   Adenine [extracellular space] ⇌ Adenine [periplasm]
   Genes: k141_109_116 or k141_136_17 or k141_157_3 or k141_192_7 or k141_42_112

36. AEP transport via diffusion extracellular to periplasm
   2-Aminoethylphosphonate [extracellular space] ⇌ 2-Aminoethylphosphonate [periplasm]
   Genes: k141_109_116 or k141_136_17 or k141_192_7 or k141_42_112

37. Agmatine transport via diffusion (extracellular to periplasm)
   Agmatine [extracellular space] ⇌ Agmatine [periplasm]
   Genes: k141_109_116 or k141_136_17 or k141_157_3 or k141_192_7 or k141_42_112

38. Aminoimidazole riboside transport via diffusion extracellular to periplasm
   Aminoimidazole-riboside [extracellular space] ⇌ Aminoimidazole-riboside [periplasm]
   Genes: k141_109_116 or k141_136_17 or k141_192_7 or k141_42_112

39. Alpha-ketoglutarate transport via diffusion (extracellular to periplasm)
   2-Oxoglutarate [extracellular space] ⇌ 2-Oxoglutarate [periplasm]
   Genes: k141_109_116 or k141_136_17 or k141_157_3 or k141_192_7 or k141_42_112

40. D-alanyl-D-alanine (DalaDala) transport via diffusion (extracellular to periplasm)
   D-Alanyl-D-alanine [extracellular space] ⇌ D-Alanyl-D-alanine [periplasm]
   Genes: k141_109_116 or k141_136_17 or k141_157_3 or k141_192_7 or k141_42_112

41. L-alanine transport via diffusion (extracellular to periplasm)
   L-Alanine [extracellular space] ⇌ L-Alanine [periplasm]
   Genes: k141_109_116 or k141_136_17 or k141_157_3 or k141_192_7 or k141_42_112

42. Allantoin transport via diffusion (extracellular to periplasm)
   Allantoin [extracellular space] ⇌ Allantoin [periplasm]
   Genes: k141_109_116 or k141_136_17 or k141_192_7 or k141_42_112

43. Allose transport via diffusion (extracellular to periplasm)
   D-Allose [extracellular space] ⇌ D-Allose [periplasm]
   Genes: k141_109_116 or k141_136_17 or k141_157_3 or k141_192_7 or k141_42_112

44. AMP transport via diffusion (extracellular to periplasm)
   AMP [extracellular space] ⇌ AMP [periplasm]
   Genes: k141_109_116 or k141_136_17 or k141_157_3 or k141_192_7 or k141_42_112

45. GlcNAc-anhMurNAc transport via diffusion (extracellular to periplasm)
   N-Acetyl-D-glucosamine(anhydrous)N-Acetylmuramic acid [extracellular space] ⇌ N-Acetyl-D-glucosamine(anhydrous)N-Acetylmuramic acid [periplasm]
   Genes: k141_109_116 or k141_136_17 or k141_157_3 or k141_192_7 or k141_42_112

46. Arbutin transport via diffusion (extracellular to periplasm)
   Arbutin [extracellular space] → Arbutin [periplasm]
   Genes: k141_109_116 or k141_136_17 or k141_192_7 or k141_42_112

47. L-arabinose transport via diffusion (extracellular to periplasm)
   L-Arabinose [extracellular space] ⇌ L-Arabinose [periplasm]
   Genes: k141_109_116 or k141_136_17 or k141_157_3 or k141_192_7 or k141_42_112

48. L-arginine transport via diffusion (extracellular to periplasm)
   L-Arginine [extracellular space] ⇌ L-Arginine [periplasm]
   Genes: k141_109_116 or k141_136_17 or k141_157_3 or k141_192_7 or k141_42_112

49. L-ascorbate transport via diffusion (extracellular to periplasm)
   L-Ascorbate [extracellular space] ⇌ L-Ascorbate [periplasm]
   Genes: k141_109_116 or k141_136_17 or k141_157_3 or k141_192_7 or k141_42_112

50. L-asparagine transport via diffusion (extracellular to periplasm)
   L-Asparagine [extracellular space] ⇌ L-Asparagine [periplasm]
   Genes: k141_109_116 or k141_136_17 or k141_157_3 or k141_192_7 or k141_42_112

51. Arsenite transport via diffusion (extracellular to periplasm)
   Arsenite [extracellular space] ⇌ Arsenite [periplasm]
   Genes: k141_109_116 or k141_136_17 or k141_157_3 or k141_192_7 or k141_42_112

52. L-aspartate transport via diffusion (extracellular to periplasm)
   L-Aspartate [extracellular space] ⇌ L-Aspartate [periplasm]
   Genes: k141_109_116 or k141_136_17 or k141_157_3 or k141_192_7 or k141_42_112

53. Beta-alanine transport via diffusion (extracellular to periplasm)
   Beta-Alanine [extracellular space] ⇌ Beta-Alanine [periplasm]
   Genes: k141_109_116 or k141_136_17 or k141_157_3 or k141_192_7 or k141_42_112

54. Biotin transport via diffusion (extracellular to periplasm)
   Biotin [extracellular space] ⇌ Biotin [periplasm]
   Genes: k141_109_116 or k141_136_17 or k141_192_7 or k141_42_112

55. Butanesulfonate transport via diffusion (extracellular to periplasm)
   Butanesulfonate [extracellular space] ⇌ Butanesulfonate [periplasm]
   Genes: k141_109_116 or k141_136_17 or k141_157_3 or k141_192_7 or k141_42_112

56. Butyrate transport via diffusion (extracellular to periplasm)
   Butyrate (n-C4:0) [extracellular space] ⇌ Butyrate (n-C4:0) [periplasm]
   Genes: k141_109_116 or k141_136_17 or k141_157_3 or k141_192_7 or k141_42_112

57. Calcium (Ca+2) transport via diffusion (extracellular to periplasm), EC 3.6.3.8
   Calcium [extracellular space] ⇌ Calcium [periplasm]
   Genes: k141_109_116 or k141_136_17 or k141_157_3 or k141_192_7 or k141_42_112

58. Cadmium (Cd+2) transport via diffusion (extracellular to periplasm)
   Cadmium [extracellular space] ⇌ Cadmium [periplasm]
   Genes: k141_109_116 or k141_136_17 or k141_157_3 or k141_192_7 or k141_42_112

59. L-Cysteinylglycine transport via diffusion (extracellular to periplasm)
   Cys Gly [extracellular space] ⇌ Cys Gly [periplasm]
   Genes: k141_109_116 or k141_136_17 or k141_157_3 or k141_192_7 or k141_42_112

60. Choline transport via diffusion (extracellular to periplasm)
   Choline [extracellular space] ⇌ Choline [periplasm]
   Genes: k141_109_116 or k141_136_17 or k141_157_3 or k141_192_7 or k141_42_112

61. Chitobiose transport via diffusion (extracellular to periplasm)
   N,N'-diacetylchitobiose [extracellular space] ⇌ N,N'-diacetylchitobiose [periplasm]
   Genes: k141_109_116 or k141_130_21 or k141_136_17 or k141_192_7 or k141_42_112

62. Citrate transport via diffusion (extracellular to periplasm)
   Citrate [extracellular space] ⇌ Citrate [periplasm]
   Genes: k141_109_116 or k141_136_17 or k141_192_7 or k141_42_112

63. Cellobiose transport transport via diffusion extracellular to periplasm
   Cellobiose [extracellular space] ⇌ Cellobiose [periplasm]
   Genes: k141_109_116 or k141_136_17 or k141_192_7 or k141_42_112

64. Chloride (Cl-1) transport via diffusion (extracellular to periplasm)
   Chloride [extracellular space] ⇌ Chloride [periplasm]
   Genes: k141_109_116 or k141_136_17 or k141_157_3 or k141_192_7 or k141_42_112

65. CMP transport via diffusion (extracellular to periplasm)
   CMP [extracellular space] ⇌ CMP [periplasm]
   Genes: k141_109_116 or k141_136_17 or k141_157_3 or k141_192_7 or k141_42_112

66. Chloramphenicol transport via diffusion (extracellular to periplasm)
   Chloramphenicol [extracellular space] ⇌ Chloramphenicol [periplasm]
   Genes: k141_109_116 or k141_136_17 or k141_192_7 or k141_42_112

67. CO2 transport via diffusion (extracellular to periplasm)
   CO2 [extracellular space] ⇌ CO2 [periplasm]
   Genes: k141_109_116 or k141_136_17 or k141_157_3 or k141_192_7 or k141_42_112 (can also be spontaneous)

68. Cobalt (Co+2) transport via diffusion (extracellular to periplasm)
   Co2+ [extracellular space] ⇌ Co2+ [periplasm]
   Genes: k141_109_116 or k141_136_17 or k141_157_3 or k141_192_7 or k141_42_112

69. L-carnitine transport via diffusion (extracellular to periplasm)
   L-Carnitine [extracellular space] ⇌ L-Carnitine [periplasm]
   Genes: k141_109_116 or k141_136_17 or k141_157_3 or k141_192_7 or k141_42_112

70. Cytosine transport via diffusion (extracellular to periplasm)
   Cytosine [extracellular space] ⇌ Cytosine [periplasm]
   Genes: k141_109_116 or k141_136_17 or k141_157_3 or k141_192_7 or k141_42_112

71. Copper (Cu+2) transport via diffusion (extracellular to periplasm)
   Copper [extracellular space] ⇌ Copper [periplasm]
   Genes: k141_109_116 or k141_136_17 or k141_157_3 or k141_192_7 or k141_42_112

72. Copper (Cu+1) transport via diffusion (extracellular to periplasm)
   Cu+ [extracellular space] ⇌ Cu+ [periplasm]
   Genes: k141_109_116 or k141_136_17 or k141_157_3 or k141_192_7 or k141_42_112

73. Cyanide transport via diffusion (extracellular to periplasm)
   Hydrogen cyanide [extracellular space] ⇌ Hydrogen cyanide [periplasm]
   Genes: k141_109_116 or k141_136_17 or k141_157_3 or k141_192_7 or k141_42_112

74. Cyanate transport via diffusion (extracellular to periplasm)
   Cyanate [extracellular space] ⇌ Cyanate [periplasm]
   Genes: k141_109_116 or k141_136_17 or k141_157_3 or k141_192_7 or k141_42_112

75. D-cysteine transport via diffusion (extracellular to periplasm)
   D-Cysteine [extracellular space] ⇌ D-Cysteine [periplasm]
   Genes: k141_109_116 or k141_136_17 or k141_157_3 or k141_192_7 or k141_42_112

76. L-cysteine transport via diffusion (extracellular to periplasm)
   L-Cysteine [extracellular space] ⇌ L-Cysteine [periplasm]
   Genes: k141_109_116 or k141_136_17 or k141_157_3 or k141_192_7 or k141_42_112

77. Cytidine transport via diffusion (extracellular to periplasm)
   Cytidine [extracellular space] ⇌ Cytidine [periplasm]
   Genes: k141_109_116 or k141_136_17 or k141_157_3 or k141_192_7 or k141_42_112

78. D-Alanine transport via diffusion (extracellular to periplasm)
   D-Alanine [extracellular space] ⇌ D-Alanine [periplasm]
   Genes: k141_109_116 or k141_136_17 or k141_157_3 or k141_192_7 or k141_42_112

79. DAMP transport via diffusion (extracellular to periplasm)
   DAMP [extracellular space] ⇌ DAMP [periplasm]
   Genes: k141_109_116 or k141_136_17 or k141_157_3 or k141_192_7 or k141_42_112

80. 1,5-Diaminopentane transport via diffusion (extracellular to periplasm)
   1,5-Diaminopentane [extracellular space] ⇌ 1,5-Diaminopentane [periplasm]
   Genes: k141_109_116 or k141_136_17 or k141_157_3 or k141_192_7 or k141_42_112

81. D-arabinose transport via diffusion (extracellular to periplasm)
   D Arabinose [extracellular space] ⇌ D Arabinose [periplasm]
   Genes: k141_109_116 or k141_136_17 or k141_192_7 or k141_42_112

82. Decanoate transport via diffusion (extracellular to periplasm)
   Decanoate (n-C10:0) [extracellular space] ⇌ Decanoate (n-C10:0) [periplasm]
   Genes: k141_109_116 or k141_136_17 or k141_157_3 or k141_192_7 or k141_42_112

83. DCMP transport via diffusion (extracellular to periplasm)
   DCMP [extracellular space] ⇌ DCMP [periplasm]
   Genes: k141_109_116 or k141_136_17 or k141_157_3 or k141_192_7 or k141_42_112

84. 2-dehydro-3-deoxy-D-gluconate transport via diffusion (extracellular to periplasm)
   2-Dehydro-3-deoxy-D-gluconate [extracellular space] ⇌ 2-Dehydro-3-deoxy-D-gluconate [periplasm]
   Genes: k141_109_116 or k141_136_17 or k141_157_3 or k141_192_7 or k141_42_112

85. DGMP transport via diffusion (extracellular to periplasm)
   DGMP [extracellular space] ⇌ DGMP [periplasm]
   Genes: k141_109_116 or k141_136_17 or k141_157_3 or k141_192_7 or k141_42_112

86. Deoxyguanosine transport via diffusion (extracellular to periplasm)
   Deoxyguanosine [extracellular space] ⇌ Deoxyguanosine [periplasm]
   Genes: k141_109_116 or k141_136_17 or k141_157_3 or k141_192_7 or k141_42_112

87. Dihydroxyacetone transport via diffusion (extracellular to periplasm)
   Dihydroxyacetone [extracellular space] ⇌ Dihydroxyacetone [periplasm]
   Genes: k141_109_116 or k141_136_17 or k141_157_3 or k141_192_7 or k141_42_112

88. DIMP transport via diffusion (extracellular to periplasm)
   DIMP C10H12N4O7P [extracellular space] ⇌ DIMP C10H12N4O7P [periplasm]
   Genes: k141_109_116 or k141_136_17 or k141_157_3 or k141_192_7 or k141_42_112

89. Deoxyinosine transport via diffusion (extracellular to periplasm)
   Deoxyinosine [extracellular space] ⇌ Deoxyinosine [periplasm]
   Genes: k141_109_116 or k141_136_17 or k141_157_3 or k141_192_7 or k141_42_112

90. Dimethyl sulfoxide transport via diffusion (extracellular to periplasm)
   Dimethyl sulfoxide [extracellular space] ⇌ Dimethyl sulfoxide [periplasm]
   Genes: k141_109_116 or k141_136_17 or k141_157_3 or k141_192_7 or k141_42_112

91. Dimethyl sulfide transport via diffusion (extracellular to periplasm)
   Dimethyl sulfide [extracellular space] ⇌ Dimethyl sulfide [periplasm]
   Genes: k141_109_116 or k141_136_17 or k141_157_3 or k141_192_7 or k141_42_112

92. Dopamine transport via diffusion (extracellular to periplasm)
   Dopamine [extracellular space] ⇌ Dopamine [periplasm]
   Genes: k141_109_116 or k141_136_17 or k141_157_3 or k141_192_7 or k141_42_112

93. Doxorubicin transport via diffusion (extracellular to periplasm)
   Doxorubicin [extracellular space] ⇌ Doxorubicin [periplasm]
   Genes: k141_109_116 or k141_136_17 or k141_192_7 or k141_42_112

94. Deoxyribose transport via diffusion extracellular to periplasm
   Deoxyribose [extracellular space] ⇌ Deoxyribose [periplasm]
   Genes: k141_109_116 or k141_136_17 or k141_192_7 or k141_42_112

95. D-serine transport via diffusion (extracellular to periplasm)
   D-Serine [extracellular space] ⇌ D-Serine [periplasm]
   Genes: k141_109_116 or k141_136_17 or k141_157_3 or k141_192_7 or k141_42_112

96. DTMP transport via diffusion (extracellular to periplasm)
   DTMP [extracellular space] ⇌ DTMP [periplasm]
   Genes: k141_109_116 or k141_136_17 or k141_157_3 or k141_192_7 or k141_42_112

97. DUMP transport via diffusion (extracellular to periplasm)
   DUMP [extracellular space] ⇌ DUMP [periplasm]
   Genes: k141_109_116 or k141_136_17 or k141_157_3 or k141_192_7 or k141_42_112

98. D-lactate transport via diffusion (extracellular to periplasm)
   D-Lactate [extracellular space] ⇌ D-Lactate [periplasm]
   Genes: k141_109_116 or k141_136_17 or k141_157_3 or k141_192_7 or k141_42_112

99. Ethanolamine transport via diffusion (extracellular)
   Ethanolamine [extracellular space] ⇌ Ethanolamine [periplasm]
   Genes: k141_109_116 or k141_136_17 or k141_157_3 or k141_192_7 or k141_42_112

100. Ethanesulfonate transport via diffusion (extracellular to periplasm)
   Ethanesulfonate [extracellular space] ⇌ Ethanesulfonate [periplasm]
   Genes: k141_109_116 or k141_136_17 or k141_157_3 or k141_192_7 or k141_42_112

101. Ethanol transport via diffusion (extracellular to periplasm)
   Ethanol [extracellular space] ⇌ Ethanol [periplasm]
   Genes: k141_109_116 or k141_136_17 or k141_157_3 or k141_192_7 or k141_42_112

102. Fructose 6-phosphate transport via diffusion (extracellular to periplasm)
   D-Fructose 6-phosphate [extracellular space] ⇌ D-Fructose 6-phosphate [periplasm]
   Genes: k141_109_116 or k141_136_17 or k141_157_3 or k141_192_7 or k141_42_112

103. Formaldehyde transport via diffusion (extracellular to periplasm)
   Formaldehyde [extracellular space] ⇌ Formaldehyde [periplasm]
   Genes: k141_109_116 or k141_136_17 or k141_157_3 or k141_192_7 or k141_42_112

104. Iron (II) transport via diffusion (extracellular to periplasm)
   Fe2+ [extracellular space] ⇌ Fe2+ [periplasm]
   Genes: k141_109_116 or k141_136_17 or k141_157_3 or k141_192_7 or k141_42_112 or k141_47_19

105. Iron (III) transport via diffusion (extracellular to periplasm)
   Iron (Fe3+) [extracellular space] ⇌ Iron (Fe3+) [periplasm]
   Genes: k141_109_116 or k141_136_17 or k141_157_3 or k141_192_7 or k141_42_112

106. Formamide transport via diffusion extracellular to periplasm
   Formamide [extracellular space] ⇌ Formamide [periplasm]
   Genes: k141_109_116 or k141_136_17 or k141_192_7 or k141_42_112

107. Formate transport via diffusion (extracellular to periplasm)
   Formate [extracellular space] ⇌ Formate [periplasm]
   Genes: k141_109_116 or k141_136_17 or k141_157_3 or k141_192_7 or k141_42_112

108. Fructoselysine transporter via diffusion (extracellular)
   Fructoselysine [extracellular space] ⇌ Fructoselysine [periplasm]
   Genes: k141_109_116 or k141_136_17 or k141_157_3 or k141_192_7 or k141_42_112

109. D-fructuronate transport via diffusion (extracellular)
   D-Fructuronate [extracellular space] ⇌ D-Fructuronate [periplasm]
   Genes: k141_109_116 or k141_136_17 or k141_157_3 or k141_192_7 or k141_42_112

110. D-fructose transport via diffusion (extracellular to periplasm)
   D-Fructose [extracellular space] ⇌ D-Fructose [periplasm]
   Genes: k141_109_116 or k141_136_17 or k141_157_3 or k141_192_7 or k141_42_112

111. L-fucose transport via diffusion (extracellular to periplasm)
   L-Fucose [extracellular space] ⇌ L-Fucose [periplasm]
   Genes: k141_109_116 or k141_136_17 or k141_157_3 or k141_192_7 or k141_42_112

112. Fumarate transport via diffusion (extracellular to periplasm)
   Fumarate [extracellular space] ⇌ Fumarate [periplasm]
   Genes: k141_109_116 or k141_136_17 or k141_157_3 or k141_192_7 or k141_42_112

113. Fusidic acid transport via diffusion (extracellular to periplasm)
   Fusidic acid [extracellular space] ⇌ Fusidic acid [periplasm]
   Genes: k141_109_116 or k141_136_17 or k141_192_7 or k141_42_112

114. D-glucose 1-phosphate transport via diffusion
   D-Glucose 1-phosphate [extracellular space] ⇌ D-Glucose 1-phosphate [periplasm]
   Genes: k141_109_116 or k141_136_17 or k141_157_3 or k141_192_7 or k141_42_112

115. Glycero-3-phosphocholine transport via diffusion (extracellular to periplasm)
   Sn-Glycero-3-phosphocholine [extracellular space] ⇌ Sn-Glycero-3-phosphocholine [periplasm]
   Genes: k141_109_116 or k141_136_17 or k141_157_3 or k141_192_7 or k141_42_112

116. Glycero-3-phosphoethanolamine transport via diffusion (extracellular to periplasm)
   Sn-Glycero-3-phosphoethanolamine [extracellular space] ⇌ Sn-Glycero-3-phosphoethanolamine [periplasm]
   Genes: k141_109_116 or k141_136_17 or k141_157_3 or k141_192_7 or k141_42_112

117. Glycerophoglycerol transport via diffusion (extracellular to periplasm)
   Glycerophosphoglycerol [extracellular space] ⇌ Glycerophosphoglycerol [periplasm]
   Genes: k141_109_116 or k141_136_17 or k141_157_3 or k141_192_7 or k141_42_112

118. Glycero-3-phospho-1-inositol transport via diffusion (extracellular to periplasm)
   Sn-Glycero-3-phospho-1-inositol [extracellular space] ⇌ Sn-Glycero-3-phospho-1-inositol [periplasm]
   Genes: k141_109_116 or k141_136_17 or k141_157_3 or k141_192_7 or k141_42_112

119. Glycerophosphserine transport via diffusion (extracellular to periplasm)
   Glycerophosphoserine [extracellular space] ⇌ Glycerophosphoserine [periplasm]
   Genes: k141_109_116 or k141_136_17 or k141_157_3 or k141_192_7 or k141_42_112

120. Glucose 6-phosphate transport via diffusion (extracellular to periplasm)
   D-Glucose 6-phosphate [extracellular space] ⇌ D-Glucose 6-phosphate [periplasm]
   Genes: k141_109_116 or k141_136_17 or k141_157_3 or k141_192_7 or k141_42_112

121. D-galactose 1-phosphate transport via diffusion (extracellular to periplasm)
   Alpha-D-Galactose 1-phosphate [extracellular space] ⇌ Alpha-D-Galactose 1-phosphate [periplasm]
   Genes: k141_109_116 or k141_136_17 or k141_157_3 or k141_192_7 or k141_42_112

122. D Galactosamine transport transport via diffusion extracellular to periplasm
   D Galactosamine C6H13NO5 [extracellular space] ⇌ D Galactosamine C6H13NO5 [periplasm]
   Genes: k141_109_116 or k141_136_17 or k141_192_7 or k141_42_112

123. Beta D-galactose transport via diffusion (extracellular to periplasm)
   Beta D-Galactose [extracellular space] ⇌ Beta D-Galactose [periplasm]
   Genes: k141_109_116 or k141_136_17 or k141_157_3 or k141_192_7 or k141_42_112

124. L-galactonate transport via diffusion (extracellular to periplasm)
   L-Galactonate [extracellular space] ⇌ L-Galactonate [periplasm]
   Genes: k141_109_116 or k141_136_17 or k141_157_3 or k141_192_7 or k141_42_112

125. D-galactonate transport via diffusion (extracellular to periplasm)
   D-Galactonate [extracellular space] ⇌ D-Galactonate [periplasm]
   Genes: k141_109_116 or k141_136_17 or k141_157_3 or k141_192_7 or k141_42_112

126. D-galactarte transport via diffusion (extracellular to periplasm)
   D-Galactarate [extracellular space] ⇌ D-Galactarate [periplasm]
   Genes: k141_109_116 or k141_136_17 or k141_157_3 or k141_192_7 or k141_42_112

127. Galactitol transport via diffusion (extracellular to periplasm)
   Galactitol [extracellular space] ⇌ Galactitol [periplasm]
   Genes: k141_109_116 or k141_136_17 or k141_157_3 or k141_192_7 or k141_42_112

128. D-galacturonate transport via diffusion (extracellular to periplasm)
   D-Galacturonate [extracellular space] ⇌ D-Galacturonate [periplasm]
   Genes: k141_109_116 or k141_136_17 or k141_157_3 or k141_192_7 or k141_42_112

129. D-galactose transport via diffusion (extracellular to periplasm)
   D-Galactose [extracellular space] ⇌ D-Galactose [periplasm]
   Genes: k141_109_116 or k141_136_17 or k141_157_3 or k141_192_7 or k141_42_112

130. D-glucosamine 6-phosphate transport via diffusion (extracellular to periplasm)
   D-Glucosamine 6-phosphate [extracellular space] ⇌ D-Glucosamine 6-phosphate [periplasm]
   Genes: k141_109_116 or k141_136_17 or k141_157_3 or k141_192_7 or k141_42_112

131. D-glucosamine transport via diffusion (extracellular to periplasm)
   D-Glucosamine [extracellular space] ⇌ D-Glucosamine [periplasm]
   Genes: k141_109_116 or k141_136_17 or k141_157_3 or k141_192_7 or k141_42_112

132. Gamma-butyrobetaine transport via diffusion (extracellular to periplasm)
   Gamma-butyrobetaine [extracellular space] ⇌ Gamma-butyrobetaine [periplasm]
   Genes: k141_109_116 or k141_136_17 or k141_192_7 or k141_42_112

133. GDP transport via diffusion (extracellular to periplasm)
   GDP [extracellular space] ⇌ GDP [periplasm]
   Genes: k141_109_116 or k141_136_17 or k141_157_3 or k141_192_7 or k141_42_112

134. D-gluconate transport via diffusion (extracellular to periplasm)
   D-Gluconate [extracellular space] ⇌ D-Gluconate [periplasm]
   Genes: k141_109_116 or k141_136_17 or k141_157_3 or k141_192_7 or k141_42_112

135. D-glucarate transport via diffusion (extracellular to periplasm)
   D-Glucarate [extracellular space] ⇌ D-Glucarate [periplasm]
   Genes: k141_109_116 or k141_136_17 or k141_157_3 or k141_192_7 or k141_42_112

136. D-glucuronate 1-phosphate transport via diffusion (extracellular to periplasm)
   D-Glucuronate 1-phosphate [extracellular space] ⇌ D-Glucuronate 1-phosphate [periplasm]
   Genes: k141_109_116 or k141_136_17 or k141_157_3 or k141_192_7 or k141_42_112

137. D-glucuronat transport via diffusion (extracellular to periplasm)
   D-Glucuronate [extracellular space] ⇌ D-Glucuronate [periplasm]
   Genes: k141_109_116 or k141_136_17 or k141_157_3 or k141_192_7 or k141_42_112

138. Glucose transport via diffusion (extracellular to periplasm)
   D-Glucose [extracellular space] ⇌ D-Glucose [periplasm]
   Genes: k141_109_116 or k141_136_17 or k141_192_7 or k141_42_112

139. L-glutamine transport via diffusion (extracellular to periplasm)
   L-Glutamine [extracellular space] ⇌ L-Glutamine [periplasm]
   Genes: k141_109_116 or k141_136_17 or k141_157_3 or k141_192_7 or k141_42_112

140. L-glutamate transport via diffusion (extracellular to periplasm)
   L-Glutamate [extracellular space] ⇌ L-Glutamate [periplasm]
   Genes: k141_109_116 or k141_136_17 or k141_157_3 or k141_192_7 or k141_42_112

141. Glyceraldehyde transport via diffusion (extracellular to periplasm)
   D-Glyceraldehyde [extracellular space] ⇌ D-Glyceraldehyde [periplasm]
   Genes: k141_109_116 or k141_136_17 or k141_157_3 or k141_192_7 or k141_42_112

Subsystem: Transport, Outer Membrane Porin